EMBL GEMs Cardiobacterium valvarum F0432: Carbohydrates and related molecules
Organism: Cardiobacterium valvarum F0432
5 reactions and 1 gene.
The model file names no subsystems; reactions are grouped by the subsystem or pathway that their identifiers have in BiGG, VMH, KEGG or MetaCyc, so a group may be only a fragment of its pathway.

1. Gluconokinase (GNKr), EC 2.7.1.12
   ATP + D Gluconate => 6-Phospho-D-gluconate + ADP + H+  (cytosol)

2. Inositol catabolic reactions  lumped (INSCR)
   ATP + 2-Inosose => ADP + Dihydroxyacetone phosphate + 2 H+ + Malonate semialdehyde  (cytosol)

3. Methyl cis aconitase (MCA)
   2-Methylcitrate <=> Methylisocitrate  (cytosol)

4. B phosphoglucomutase (PGMT_B), EC 5.4.2.6
   Beta D glucose 6 phosphate <=> Beta D Glucose 1 phosphate  (cytosol)
   Genes: WP_006985973.1

5. Tartrate decarboxylase (TARTDC), EC 4.1.1.73
   H+ + L-tartrate => CO2 + (R)-Glycerate  (cytosol)